One subsystem of Alcanivorax-pacificus (paromita98/RECONSTRUCTION-OF-GENOME-SCALE-METABOLIC-MODEL), a genome-scale metabolic model of Isoalcanivorax pacificus: 17 reactions and 2 genes.

1. ATP:2'-deoxy-5-hydroxymethylcytidine-5'-diphosphate phosphotransferase, EC 2.7.4.6
   ATP + 2'-Deoxy-5-hydroxymethylcytidine-5'-diphosphate ⇌ ADP + 2'-Deoxy-5-hydroxymethylcytidine-5'-triphosphate  (cytosol)
   Genes: NZ_CP004387_1_794327_794755
   KEGG R00139; MetaNetX MNXR106405

2. ATP:UDP phosphotransferase, EC 2.7.4.6
   ATP + UDP ⇌ ADP + UTP  (cytosol)
   Genes: NZ_CP004387_1_794327_794755
   KEGG R00156; MetaNetX MNXR101935

3. ATP:GDP phosphotransferase, EC 2.7.4.6
   ATP + GDP ⇌ ADP + GTP  (cytosol)
   Genes: NZ_CP004387_1_794327_794755
   KEGG R00330; MetaNetX MNXR96119

4. ATP:nucleoside-diphosphate phosphotransferase, EC 2.7.4.6
   ATP + NDP ⇌ ADP + NTP  (cytosol)
   Genes: NZ_CP004387_1_794327_794755
   KEGG R00331; MetaNetX MNXR106478

5. ATP:CDP phosphotransferase, EC 2.7.4.6
   ATP + CDP ⇌ ADP + CTP  (cytosol)
   Genes: NZ_CP004387_1_794327_794755
   KEGG R00570; MetaNetX MNXR101936

6. ATP:IDP phosphotransferase, EC 2.7.4.6
   ATP + IDP ⇌ ADP + ITP  (cytosol)
   Genes: NZ_CP004387_1_794327_794755
   KEGG R00722; MetaNetX MNXR101941

7. ATP:dTDP phosphotransferase, EC 2.7.4.6
   ATP + dTDP ⇌ ADP + TTP  (cytosol)
   Genes: NZ_CP004387_1_794327_794755
   KEGG R02093; MetaNetX MNXR101937

8. ATP:dIDP phosphotransferase, EC 2.7.4.6
   ATP + dIDP ⇌ ADP + dITP  (cytosol)
   Genes: NZ_CP004387_1_794327_794755
   KEGG R03530; MetaNetX MNXR101934

9. ATP:dADP phosphotransferase, EC 2.7.4.6
   ATP + dADP ⇌ ADP + dATP  (cytosol)
   Genes: NZ_CP004387_1_794327_794755
   KEGG R01137; MetaNetX MNXR101940

10. ATP:dGDP phosphotransferase, EC 2.7.4.6
   ATP + dGDP ⇌ ADP + dGTP  (cytosol)
   Genes: NZ_CP004387_1_794327_794755
   KEGG R01857; MetaNetX MNXR96118

11. ATP:dCDP phosphotransferase, EC 2.7.4.6
   ATP + dCDP ⇌ ADP + dCTP  (cytosol)
   Genes: NZ_CP004387_1_794327_794755
   KEGG R02326; MetaNetX MNXR101939

12. ATP:dUDP phosphotransferase, EC 2.7.4.6
   ATP + dUDP ⇌ ADP + dUTP  (cytosol)
   Genes: NZ_CP004387_1_794327_794755
   KEGG R02331; MetaNetX MNXR101938

13. 2'-Deoxyadenosine 5'-diphosphate:oxidized-thioredoxin 2'-oxidoreductase, EC 1.17.4.1
   ADP + trdrd → H2O + dADP + trdox  (cytosol)
   Genes: NZ_CP004387_1_1320852_1318054
   KEGG R02017; MetaNetX MNXR104060

14. 2'-Deoxyribonucleoside diphosphate:oxidized-thioredoxin 2'-oxidoreductase, EC 1.17.4.1
   H2O + trdox + 2'-Deoxyribonucleoside diphosphate ⇌ trdrd + Ribonucleoside diphosphate  (cytosol)
   Genes: NZ_CP004387_1_1320852_1318054
   KEGG R04294; MetaNetX MNXR108790

15. 2'-Deoxyguanosine 5'-diphosphate:oxidized-thioredoxin 2'-oxidoreductase, EC 1.17.4.1
   GDP + trdrd → H2O + dGDP + trdox  (cytosol)
   Genes: NZ_CP004387_1_1320852_1318054
   KEGG R02019; MetaNetX MNXR104062

16. 2'-Deoxyuridine 5'-diphosphate:oxidized-thioredoxin 2'-oxidoreductase, EC 1.17.4.1
   UDP + trdrd → H2O + dUDP + trdox  (cytosol)
   Genes: NZ_CP004387_1_1320852_1318054
   KEGG R02018; MetaNetX MNXR104066

17. 2'-Deoxycytidine diphosphate:oxidized-thioredoxin 2'-oxidoreductase, EC 1.17.4.1
   CDP + trdrd → H2O + dCDP + trdox  (cytosol)
   Genes: NZ_CP004387_1_1320852_1318054
   KEGG R02024; MetaNetX MNXR104064

Genes: NZ_CP004387_1_794327_794755, NZ_CP004387_1_1320852_1318054

Subsystem: adenosine deoxyribonucleotides de novo biosynthesis II